Cationic antimicrobial peptide (CAMP) resistance - Streptococcus salivarius NCTC 8618
KEGG pathway strs01503
Organism: Streptococcus salivarius NCTC 8618 (Prokaryotes > Bacteria > Bacilli > Streptococcus)
Genes are placed on KEGG's reference pathway by orthology. The organism may not use every step.
Class: Human Diseases > Drug resistance: antimicrobial

[Interactions and regulation (reference wiring, genes placed by orthology)]
- SSAL8618_06145 [dltD] binds SSAL8618_06155 [dltB].
- SSAL8618_06150 [dltC] binds D-Alanine.

[Genes]
- SSAL8618_05020: cell wall hydrolase [K01448; EC 3.5.1.28]
- SSAL8618_05330: glycosyl hydrolase family 25 [K01448; EC 3.5.1.28]
- SSAL8618_10200: serine protease [K04771; EC 3.4.21.107]
- SSAL8618_02755: peptidylprolyl isomerase [K03767; EC 5.2.1.8]
- SSAL8618_06160: alanine-phosphoribitol ligase [K03367; EC 6.1.1.13]
- SSAL8618_06155: D-alanyl-lipoteichoic acid biosynthesis protein [K03739]
- SSAL8618_06150: alanine-phosphoribitol ligase [K14188; EC 6.1.1.13]
- SSAL8618_06145: D-alanyl-lipoteichoic acid biosynthesis protein [K03740]
- SSAL8618_04345: membrane protein [K14205; EC 2.3.2.3]
